One subsystem of AGORA2 Bartonella quintana Toulouse, a genome-scale metabolic model of Bartonella quintana Toulouse, version 2.01: 152 reactions and 12 genes.

1. 14-methyl-hexa-decanoyl-ACP[acyl-carrier-protein] transferase, EC 2.3.1.180
   14-methyl-hexa-decanoyl-ACP + CoA ⇌ acyl carrier protein + fa12coa,Anteiso-C17:0 CoA Anteisoheptadecanoyl-CoA  (cytosol)
   Genes: 283165.6.peg.569

2. 2-methylbutanoyl-CoA[acyl-carrier-protein] transferase, EC 2.3.1.180
   2-methylbutanoyl-CoA(4-) + acyl carrier protein ⇌ 2-methylbutanoyl-ACP,2-methylbutyryl-ACP + CoA  (cytosol)
   Genes: 283165.6.peg.569

3. 12-methyl-tetra-decanoyl-ACP[acyl-carrier-protein] transferase, EC 2.3.1.180
   12-methyl-tetra-decanoyl-ACP + CoA ⇌ acyl carrier protein + fa4coa,Anteiso-C15:0 CoA Anteisopentadecanoyl-CoA  (cytosol)
   Genes: 283165.6.peg.569

4. 2-methylpropionyl-CoA[acyl-carrier-protein] transferase, EC 2.3.1.180
   acyl carrier protein + isobutyryl-CoA(4-) ⇌ 2-methylpropionyl-ACP,isobutyryl-ACP + CoA  (cytosol)
   Genes: 283165.6.peg.569

5. 14-methyl-pentadecanoyl-ACP[acyl-carrier-protein] transferase, EC 2.3.1.180
   14-methyl-pentadecanoyl-ACP + CoA ⇌ acyl carrier protein + fa6coa,Iso-C16:0 CoA Isohexadecanoyl-CoA  (cytosol)
   Genes: 283165.6.peg.569

6. 15-methyl-hexa-decanoyl-ACP[acyl-carrier-protein] transferase, EC 2.3.1.180
   15-methyl-hexa-decanoyl-ACP + CoA ⇌ acyl carrier protein + fa11coa, Iso-C17:0 CoA Isoheptadecanoyl-CoA  (cytosol)
   Genes: 283165.6.peg.569

7. 13-methyl-tetra-decanoyl-ACP[acyl-carrier-protein] transferase, EC 2.3.1.180
   13-methyl-tetra-decanoyl-ACP + CoA ⇌ acyl carrier protein + fa3coa,Iso-C15:0 CoA Isopentadecanoyl-CoA  (cytosol)
   Genes: 283165.6.peg.569

8. 12-methyl-tridecanoyl-ACP[acyl-carrier-protein] transferase, EC 2.3.1.180
   12-methyl-tridecanoyl-ACP + CoA ⇌ acyl carrier protein + fa1coa,Iso-C14:0 CoA Isotetradecanoyl-CoA  (cytosol)
   Genes: 283165.6.peg.569

9. 3-methylbutanoyl-CoA[acyl-carrier-protein] transferase, EC 2.3.1.180
   acyl carrier protein + Isovaleryl-CoA ⇌ 3-methylbutanoyl-ACP,isovaleryl-ACP + CoA  (cytosol)
   Genes: 283165.6.peg.569

10. hexadecanoyl-ACP[acyl-carrier-protein] transferase, EC 2.3.1.180
   CoA + Palmitoyl-ACP (n-C16:0ACP) ⇌ acyl carrier protein + Palmitoyl-CoA (n-C16:0CoA)  (cytosol)
   Genes: 283165.6.peg.569

11. stearyl-ACP[acyl-carrier-protein] transferase, EC 2.3.1.180
   CoA + Octadecanoyl-ACP (n-C18:0ACP) ⇌ acyl carrier protein + Stearoyl-CoA (n-C18:0CoA)  (cytosol)
   Genes: 283165.6.peg.569

12. tetradecanoyl-ACP[acyl-carrier-protein] transferase, EC 2.3.1.180
   CoA + Myristoyl-ACP (n-C14:0ACP) ⇌ acyl carrier protein + Tetradecanoyl-CoA (n-C14:0CoA)  (cytosol)
   Genes: 283165.6.peg.569

13. myristoyl-1-acylglycerol-3-phosphate O-acyltransferase, EC 2.3.1.51
   1-tetradecanoyl-sn-glycerol 3-phosphate + Tetradecanoyl-CoA (n-C14:0CoA) → CoA + 1,2-ditetradecanoyl-sn-glycerol 3-phosphate  (cytosol)
   Genes: 283165.6.peg.1612

14. CDP-diacylglycerol synthetase (n-C14:0), EC 2.7.7.41
   CTP + H+ + 1,2-ditetradecanoyl-sn-glycerol 3-phosphate → CDP-1,2-ditetradecanoylglycerol + Diphosphate  (cytosol)
   Genes: 283165.6.peg.843

15. Phosphatidylglycerol synthase (n-C14:0), EC 2.7.8.5
   CDP-1,2-ditetradecanoylglycerol + Glycerol 3-phosphate → CMP + H+ + Phosphatidylglycerophosphate (ditetradecanoyl, n-C14:0)  (cytosol)
   Genes: 283165.6.peg.588

16. Phosphatidylserine syntase (n-C14:0), EC 2.7.8.8
   CDP-1,2-ditetradecanoylglycerol + L-serine → CMP + H+ + phosphatidylserine (ditetradecanoyl, n-C14:0)  (cytosol)
   Genes: 283165.6.peg.555

17. Phosphatidylserine decarboxylase (n-C14:0), EC 4.1.1.65
   H+ + phosphatidylserine (ditetradecanoyl, n-C14:0) → CO2 + phosphatidylethanolamine (ditetradecanoyl, n-C14:0)  (cytosol)
   Genes: 283165.6.peg.554

18. stearoyl-1-acylglycerol-3-phosphate O-acyltransferase, EC 2.3.1.51
   1-octadecanoyl-sn-glycerol 3-phosphate + Stearoyl-CoA (n-C18:0CoA) → CoA + 1,2-dioctadecanoyl-sn-glycerol 3-phosphate  (cytosol)
   Genes: 283165.6.peg.1612

19. CDP-diacylglycerol synthetase (n-C18:0), EC 2.7.7.41
   CTP + H+ + 1,2-dioctadecanoyl-sn-glycerol 3-phosphate → CDP-1,2-dioctadecanoylglycerol + Diphosphate  (cytosol)
   Genes: 283165.6.peg.843

20. Phosphatidylglycerol synthase (n-C18:0), EC 2.7.8.5
   CDP-1,2-dioctadecanoylglycerol + Glycerol 3-phosphate → CMP + H+ + Phosphatidylglycerophosphate (dioctadecanoyl, n-C18:0)  (cytosol)
   Genes: 283165.6.peg.588

21. phosphatidylglycerol phosphate phosphatase (n-C18:0), EC 3.1.3.27
   H2O + Phosphatidylglycerophosphate (dioctadecanoyl, n-C18:0) → Phosphatidylglycerol (dioctadecanoyl, n-C18:0) + phosphate  (cytosol)

22. stearoyl-cardiolipin synthase, EC 2.7.8.-
   2 Phosphatidylglycerol (dioctadecanoyl, n-C18:0) ⇌ cardiolipin (tetraoctadecanoyl, n-C18:0) + Glycerol  (cytosol)
   Genes: 283165.6.peg.218

23. myristoyl-cardiolipin synthase, EC 2.7.8.-
   2 Phosphatidylglycerol (ditetradecanoyl, n-C14:0) ⇌ cardiolipin (tetratetradecanoyl, n-C14:0) + Glycerol  (cytosol)
   Genes: 283165.6.peg.218

24. palmitoyl-cardiolipin synthase, EC 2.7.8.-
   2 Phosphatidylglycerol (dihexadecanoyl, n-C16:0) ⇌ cardiolipin (tetrahexadecanoyl, n-C16:0) + Glycerol  (cytosol)
   Genes: 283165.6.peg.218

25. anteisopentadecanoyl-cardiolipin synthase, EC 2.7.8.-
   2 Phosphatidylglycerol (12-methyl-tetradecanoyl, anteiso-C15) ⇌ cardiolipin (12-methyl-tetradecanoyl, anteiso-C15) + Glycerol  (cytosol)
   Genes: 283165.6.peg.218

26. anteisoheptadecanoyl-cardiolipin synthase, EC 2.7.8.-
   2 Phosphatidylglycerol (14-methyl-hexadecanoyl, anteiso-C17) ⇌ cardiolipin (14-methyl-hexadecanoyl, anteiso-C17) + Glycerol  (cytosol)
   Genes: 283165.6.peg.218

27. isotetradecanoyl-cardiolipin synthase, EC 2.7.8.-
   2 Phosphatidylglycerol (12-methyltridecanoyl, iso-C14) ⇌ cardiolipin (12-methyl-tridecanoyl, iso-C14) + Glycerol  (cytosol)
   Genes: 283165.6.peg.218

28. isopentadecanoyl-cardiolipin synthase, EC 2.7.8.-
   2 Phosphatidylglycerol (13-methyltetradecanoyl, iso-C15) ⇌ cardiolipin (13-methyl-tetradecanoyl, iso-C15) + Glycerol  (cytosol)
   Genes: 283165.6.peg.218

29. isohexadecanoyl-cardiolipin synthase, EC 2.7.8.-
   2 Phosphatidylglycerol (14-methylpentadecanoyl, iso-C16) ⇌ cardiolipin (14-methyl-pentadecanoyl, iso-C16) + Glycerol  (cytosol)
   Genes: 283165.6.peg.218

30. isoheptadecanoyl-cardiolipin synthase, EC 2.7.8.-
   2 Phosphatidylglycerol (15-methyl-hexadecanoyl, iso-C17) ⇌ cardiolipin (15-methyl-hexadecanoyl, iso-C17) + Glycerol  (cytosol)
   Genes: 283165.6.peg.218

31. Phosphatidylserine syntase (n-C18:0), EC 2.7.8.8
   CDP-1,2-dioctadecanoylglycerol + L-serine → CMP + H+ + phosphatidylserine (dioctadecanoyl, n-C18:0)  (cytosol)
   Genes: 283165.6.peg.555

32. Phosphatidylserine decarboxylase (n-C18:0), EC 4.1.1.65
   H+ + phosphatidylserine (dioctadecanoyl, n-C18:0) → CO2 + phosphatidylethanolamine (dioctadecanoyl, n-C18:0)  (cytosol)
   Genes: 283165.6.peg.554

33. palmitoyl-1-acylglycerol-3-phosphate O-acyltransferase, EC 2.3.1.51
   1-hexadecanoyl-sn-glycerol 3-phosphate + Palmitoyl-CoA (n-C16:0CoA) → CoA + 1,2-dihexadecanoyl-sn-glycerol 3-phosphate  (cytosol)
   Genes: 283165.6.peg.1612

34. CDP-diacylglycerol synthetase (n-C16:0), EC 2.7.7.41
   CTP + H+ + 1,2-dihexadecanoyl-sn-glycerol 3-phosphate → CDP-1,2-dihexadecanoylglycerol + Diphosphate  (cytosol)
   Genes: 283165.6.peg.843

35. Phosphatidylglycerol synthase (n-C16:0), EC 2.7.8.5
   CDP-1,2-dihexadecanoylglycerol + Glycerol 3-phosphate → CMP + H+ + Phosphatidylglycerophosphate (dihexadecanoyl, n-C16:0)  (cytosol)
   Genes: 283165.6.peg.588

36. Phosphatidylserine syntase (n-C16:0), EC 2.7.8.8
   CDP-1,2-dihexadecanoylglycerol + L-serine → CMP + H+ + phosphatidylserine (dihexadecanoyl, n-C16:0)  (cytosol)
   Genes: 283165.6.peg.555

37. Phosphatidylserine decarboxylase (n-C16:0), EC 4.1.1.65
   H+ + phosphatidylserine (dihexadecanoyl, n-C16:0) → CO2 + phosphatidylethanolamine (dihexadecanoyl, n-C16:0)  (cytosol)
   Genes: 283165.6.peg.554

38. isotetradecanoyl-1-acylglycerol-3-phosphate O-acyltransferase, EC 2.3.1.51
   1-isotetradecanoyl-sn-glycerol 3-phosphate (12-methyl-tridecanoyl, iso-C14) + fa1coa,Iso-C14:0 CoA Isotetradecanoyl-CoA → CoA + H+ + 1,2-diisotetradecanoyl-sn-glycerol 3-phosphate (12-methyl-tridecanoyl, iso-C14)  (cytosol)
   Genes: 283165.6.peg.1612

39. isotetradecanoyl-phosphatidate cytidylyltransferase, EC 2.7.7.41
   CTP + H+ + 1,2-diisotetradecanoyl-sn-glycerol 3-phosphate (12-methyl-tridecanoyl, iso-C14) → CDP-1,2-diisotetradecanoylglycerol (12-methyl-tridecanoyl, iso-C14) + Diphosphate  (cytosol)
   Genes: 283165.6.peg.843

40. isotetradecanoyl-CDPdiacylglycerolsn-glycerol-3-phosphate 3-phosphatidyltransferase, EC 2.7.8.5
   CDP-1,2-diisotetradecanoylglycerol (12-methyl-tridecanoyl, iso-C14) + Glycerol 3-phosphate → CMP + H+ + Phosphatidylglycerophosphate (12-methyltridecanoyl, iso-C14)  (cytosol)
   Genes: 283165.6.peg.588

41. isotetradecanoyl-CDPdiacylglycerol-serine O-phosphatidyltransferase, EC 2.7.8.8
   CDP-1,2-diisotetradecanoylglycerol (12-methyl-tridecanoyl, iso-C14) + L-serine → CMP + H+ + Phosphatidylserine (12-methyl-tridecanoyl, iso-C14)  (cytosol)
   Genes: 283165.6.peg.555

42. isotetradecanoyl-phosphatidylserine decarboxylase, EC 4.1.1.65
   H+ + Phosphatidylserine (12-methyl-tridecanoyl, iso-C14) → CO2 + Phosphatidylethanolamine (12-methyl-tridecanoyl, iso-C14)  (cytosol)
   Genes: 283165.6.peg.554

43. isotetradecanoyl-glycerol-3-phosphate O-acyltransferase, EC 2.3.1.15
   Glycerol 3-phosphate + H+ + fa1coa,Iso-C14:0 CoA Isotetradecanoyl-CoA → 1-isotetradecanoyl-sn-glycerol 3-phosphate (12-methyl-tridecanoyl, iso-C14) + CoA  (cytosol)
   Genes: 283165.6.peg.775 and 283165.6.peg.678

44. isopentadecanoyl-1-acylglycerol-3-phosphate O-acyltransferase, EC 2.3.1.51
   1-isopentadecanoyl-sn-glycerol 3-phosphate (13-methyl-tetradecanoyl, iso-C15) + fa3coa,Iso-C15:0 CoA Isopentadecanoyl-CoA → CoA + H+ + 1,2-diisopentadecanoyl-sn-glycerol 3-phosphate (13-methyl-tetradecanoyl, iso-C15)  (cytosol)
   Genes: 283165.6.peg.1612

45. isopentadecanoyl-phosphatidate cytidylyltransferase, EC 2.7.7.41
   CTP + H+ + 1,2-diisopentadecanoyl-sn-glycerol 3-phosphate (13-methyl-tetradecanoyl, iso-C15) → CDP-1,2-diisopentadecanoylglycerol (13-methyl-tetradecanoyl, iso-C15) + Diphosphate  (cytosol)
   Genes: 283165.6.peg.843

46. isopentadecanoyl-CDPdiacylglycerolsn-glycerol-3-phosphate 3-phosphatidyltransferase, EC 2.7.8.5
   CDP-1,2-diisopentadecanoylglycerol (13-methyl-tetradecanoyl, iso-C15) + Glycerol 3-phosphate → CMP + H+ + Phosphatidylglycerophosphate (13-methyltetradecanoyl, iso-C15)  (cytosol)
   Genes: 283165.6.peg.588

47. isopentadecanoyl-CDPdiacylglycerol-serine O-phosphatidyltransferase, EC 2.7.8.8
   CDP-1,2-diisopentadecanoylglycerol (13-methyl-tetradecanoyl, iso-C15) + L-serine → CMP + H+ + Phosphatidylserine (13-methyl-tetradecanoyl, iso-C15)  (cytosol)
   Genes: 283165.6.peg.555

48. isopentadecanoyl-phosphatidylserine decarboxylase, EC 4.1.1.65
   H+ + Phosphatidylserine (13-methyl-tetradecanoyl, iso-C15) → CO2 + Phosphatidylethanolamine (13-methyl-tetradecanoyl, iso-C15)  (cytosol)
   Genes: 283165.6.peg.554

49. isopentadecanoyl-glycerol-3-phosphate O-acyltransferase, EC 2.3.1.15
   Glycerol 3-phosphate + H+ + fa3coa,Iso-C15:0 CoA Isopentadecanoyl-CoA → 1-isopentadecanoyl-sn-glycerol 3-phosphate (13-methyl-tetradecanoyl, iso-C15) + CoA  (cytosol)
   Genes: 283165.6.peg.775 and 283165.6.peg.678

50. isoheptadecanoyl-1-acylglycerol-3-phosphate O-acyltransferase, EC 2.3.1.51
   1-isoheptadecanoyl-sn-glycerol 3-phosphate (15-methyl-hexadecanoyl, iso-C17) + fa11coa, Iso-C17:0 CoA Isoheptadecanoyl-CoA → CoA + 1,2-diisoheptadecanoyl-sn-glycerol 3-phosphate (15-methyl-hexadecanoyl, iso-C17)  (cytosol)
   Genes: 283165.6.peg.1612

51. isoheptadecanoyl-phosphatidate cytidylyltransferase, EC 2.7.7.41
   CTP + H+ + 1,2-diisoheptadecanoyl-sn-glycerol 3-phosphate (15-methyl-hexadecanoyl, iso-C17) → CDP-1,2-diisoheptadecanoylglycerol (15-methyl-hexadecanoyl, iso-C17) + Diphosphate  (cytosol)
   Genes: 283165.6.peg.843

52. isoheptadecanoyl-CDPdiacylglycerolsn-glycerol-3-phosphate 3-phosphatidyltransferase, EC 2.7.8.5
   CDP-1,2-diisoheptadecanoylglycerol (15-methyl-hexadecanoyl, iso-C17) + Glycerol 3-phosphate → CMP + H+ + Phosphatidylglycerophosphate (15-methyl-hexadecanoyl, iso-C17)  (cytosol)
   Genes: 283165.6.peg.588

53. isoheptadecanoyl-Phosphatidylglycerophosphate phosphohydrolase, EC 3.1.3.27
   H2O + Phosphatidylglycerophosphate (15-methyl-hexadecanoyl, iso-C17) → Phosphatidylglycerol (15-methyl-hexadecanoyl, iso-C17) + phosphate  (cytosol)

54. isoheptadecanoyl-CDPdiacylglycerol-serine O-phosphatidyltransferase, EC 2.7.8.8
   CDP-1,2-diisoheptadecanoylglycerol (15-methyl-hexadecanoyl, iso-C17) + L-serine → CMP + H+ + Phosphatidylserine (15-methyl-hexadecanoyl, iso-C17)  (cytosol)
   Genes: 283165.6.peg.555

55. isoheptadecanoyl-phosphatidylserine decarboxylase, EC 4.1.1.65
   H+ + Phosphatidylserine (15-methyl-hexadecanoyl, iso-C17) → CO2 + Phosphatidylethanolamine (15-methyl-hexadecanoyl, iso-C17)  (cytosol)
   Genes: 283165.6.peg.554

56. isoheptadecanoyl-glycerol-3-phosphate O-acyltransferase, EC 2.3.1.15
   Glycerol 3-phosphate + fa11coa, Iso-C17:0 CoA Isoheptadecanoyl-CoA → 1-isoheptadecanoyl-sn-glycerol 3-phosphate (15-methyl-hexadecanoyl, iso-C17) + CoA  (cytosol)
   Genes: 283165.6.peg.775 and 283165.6.peg.678

57. isohexadecanoyl-1-acylglycerol-3-phosphate O-acyltransferase, EC 2.3.1.51
   1-isohexadecanoyl-sn-glycerol 3-phosphate (14-methyl-pentadecanoyl, iso-C16) + fa6coa,Iso-C16:0 CoA Isohexadecanoyl-CoA → CoA + H+ + 1,2-diisohexadecanoyl-sn-glycerol 3-phosphate (14-methyl-pentadecanoyl, iso-C16)  (cytosol)
   Genes: 283165.6.peg.1612

58. isohexadecanoyl-phosphatidate cytidylyltransferase, EC 2.7.7.41
   CTP + H+ + 1,2-diisohexadecanoyl-sn-glycerol 3-phosphate (14-methyl-pentadecanoyl, iso-C16) → CDP-1,2-diisohexadecanoylglycerol (14-methyl-pentadecanoyl, iso-C16) + Diphosphate  (cytosol)
   Genes: 283165.6.peg.843

59. isohexadecanoyl-CDPdiacylglycerolsn-glycerol-3-phosphate 3-phosphatidyltransferase, EC 2.7.8.5
   CDP-1,2-diisohexadecanoylglycerol (14-methyl-pentadecanoyl, iso-C16) + Glycerol 3-phosphate → CMP + H+ + Phosphatidylglycerophosphate (14-methylpentadecanoyl, iso-C16)  (cytosol)
   Genes: 283165.6.peg.588

60. isohexadecanoyl-CDPdiacylglycerol-serine O-phosphatidyltransferase, EC 2.7.8.8
   CDP-1,2-diisohexadecanoylglycerol (14-methyl-pentadecanoyl, iso-C16) + L-serine → CMP + H+ + Phosphatidylserine (14-methyl-pentadecanoyl, iso-C16)  (cytosol)
   Genes: 283165.6.peg.555

61. isohexadecanoyl-phosphatidylserine decarboxylase, EC 4.1.1.65
   H+ + Phosphatidylserine (14-methyl-pentadecanoyl, iso-C16) → CO2 + Phosphatidylethanolamine (14-methyl-pentadecanoyl, iso-C16)  (cytosol)
   Genes: 283165.6.peg.554

62. isohexadecanoyl-glycerol-3-phosphate O-acyltransferase, EC 2.3.1.15
   Glycerol 3-phosphate + H+ + fa6coa,Iso-C16:0 CoA Isohexadecanoyl-CoA → 1-isohexadecanoyl-sn-glycerol 3-phosphate (14-methyl-pentadecanoyl, iso-C16) + CoA  (cytosol)
   Genes: 283165.6.peg.775 and 283165.6.peg.678

63. anteisopentadecanoyl-1-acylglycerol-3-phosphate O-acyltransferase, EC 2.3.1.51
   1-anteisopentadecanoyl-sn-glycerol 3-phosphate (12-methyl-tetradecanoyl, anteiso-C15) + fa4coa,Anteiso-C15:0 CoA Anteisopentadecanoyl-CoA → CoA + H+ + 1,2-dianteisopentadecanoyl-sn-glycerol 3-phosphate (12-methyl-tetradecanoyl, anteiso-C15)  (cytosol)
   Genes: 283165.6.peg.1612

64. anteisopentadecanoyl-phosphatidate cytidylyltransferase, EC 2.7.7.41
   CTP + H+ + 1,2-dianteisopentadecanoyl-sn-glycerol 3-phosphate (12-methyl-tetradecanoyl, anteiso-C15) → CDP-1,2-dianteisopentadecanoylglycerol (12-methyl-tetradecanoyl, anteiso-C15) + Diphosphate  (cytosol)
   Genes: 283165.6.peg.843

65. anteisopentadecanoyl-CDPdiacylglycerolsn-glycerol-3-phosphate 3-phosphatidyltransferase, EC 2.7.8.5
   CDP-1,2-dianteisopentadecanoylglycerol (12-methyl-tetradecanoyl, anteiso-C15) + Glycerol 3-phosphate → CMP + H+ + Phosphatidylglycerophosphate (12-methyl-tetradecanoyl, anteiso-C15)  (cytosol)
   Genes: 283165.6.peg.588

66. anteisopentadecanoyl-CDPdiacylglycerol-serine O-phosphatidyltransferase, EC 2.7.8.8
   CDP-1,2-dianteisopentadecanoylglycerol (12-methyl-tetradecanoyl, anteiso-C15) + L-serine → CMP + H+ + Phosphatidylserine (12-methyl-tetradecanoyl, anteiso-C15)  (cytosol)
   Genes: 283165.6.peg.555

67. anteisopentadecanoyl-phosphatidylserine decarboxylase, EC 4.1.1.65
   H+ + Phosphatidylserine (12-methyl-tetradecanoyl, anteiso-C15) → CO2 + Phosphatidylethanolamine (12-methyl-tetradecanoyl, anteiso-C15)  (cytosol)
   Genes: 283165.6.peg.554

68. anteisopentadecanoyl-glycerol-3-phosphate O-acyltransferase, EC 2.3.1.15
   fa4coa,Anteiso-C15:0 CoA Anteisopentadecanoyl-CoA + Glycerol 3-phosphate + H+ → 1-anteisopentadecanoyl-sn-glycerol 3-phosphate (12-methyl-tetradecanoyl, anteiso-C15) + CoA  (cytosol)
   Genes: 283165.6.peg.775 and 283165.6.peg.678

69. anteisoheptadecanoyl-1-acylglycerol-3-phosphate O-acyltransferase, EC 2.3.1.51
   1-anteisoheptadecanoyl-sn-glycerol 3-phosphate (14-methyl-hexadecanoyl, anteiso-C17) + fa12coa,Anteiso-C17:0 CoA Anteisoheptadecanoyl-CoA → CoA + 1,2-dianteisoheptadecanoyl-sn-glycerol 3-phosphate (14-methyl-hexadecanoyl, anteiso-C17)  (cytosol)
   Genes: 283165.6.peg.1612

70. anteisoheptadecanoyl-phosphatidate cytidylyltransferase, EC 2.7.7.41
   CTP + H+ + 1,2-dianteisoheptadecanoyl-sn-glycerol 3-phosphate (14-methyl-hexadecanoyl, anteiso-C17) → CDP-1,2-dianteisoheptadecanoylglycerol (14-methyl-hexadecanoyl, anteiso-C17) + Diphosphate  (cytosol)
   Genes: 283165.6.peg.843

71. anteisoheptadecanoyl-CDPdiacylglycerolsn-glycerol-3-phosphate 3-phosphatidyltransferase, EC 2.7.8.5
   CDP-1,2-dianteisoheptadecanoylglycerol (14-methyl-hexadecanoyl, anteiso-C17) + Glycerol 3-phosphate → CMP + H+ + Phosphatidylglycerophosphate (14-methyl-hexadecanoyl, anteiso-C17)  (cytosol)
   Genes: 283165.6.peg.588

72. anteisoheptadecanoyl-Phosphatidylglycerophosphate phosphohydrolase, EC 3.1.3.27
   H2O + Phosphatidylglycerophosphate (14-methyl-hexadecanoyl, anteiso-C17) → Phosphatidylglycerol (14-methyl-hexadecanoyl, anteiso-C17) + phosphate  (cytosol)

73. anteisoheptadecanoyl-CDPdiacylglycerol-serine O-phosphatidyltransferase, EC 2.7.8.8
   CDP-1,2-dianteisoheptadecanoylglycerol (14-methyl-hexadecanoyl, anteiso-C17) + L-serine → CMP + H+ + Phosphatidylserine (14-methyl-hexadecanoyl, anteiso-C17)  (cytosol)
   Genes: 283165.6.peg.555

74. anteisoheptadecanoyl-phosphatidylserine decarboxylase, EC 4.1.1.65
   H+ + Phosphatidylserine (14-methyl-hexadecanoyl, anteiso-C17) → CO2 + Phosphatidylethanolamine (14-methyl-hexadecanoyl, anteiso-C17)  (cytosol)
   Genes: 283165.6.peg.554

75. anteisoheptadecanoyl-glycerol-3-phosphate O-acyltransferase, EC 2.3.1.15
   fa12coa,Anteiso-C17:0 CoA Anteisoheptadecanoyl-CoA + Glycerol 3-phosphate → 1-anteisoheptadecanoyl-sn-glycerol 3-phosphate (14-methyl-hexadecanoyl, anteiso-C17) + CoA  (cytosol)
   Genes: 283165.6.peg.775 and 283165.6.peg.678

76. Glycerophosphodiester Phosphodiesterase (Glycerophosphocholine), EC 3.1.4.2, 3.1.4.46
   sn-Glycero-3-phosphocholine + H2O → Choline + Glycerol 3-phosphate + H+  (cytosol)
   Genes: 283165.6.peg.223

77. glycerol-3-phosphate acyltransferase (C12:0), EC 2.3.1.15
   Dodecanoyl-ACP (n-C12:0ACP) + Glycerol 3-phosphate → 1-acyl-sn-glycerol 3-phosphate(2-) + acyl carrier protein  (cytosol)
   Genes: 283165.6.peg.775 and 283165.6.peg.678

78. 1-tetradecanoyl-sn-glycerol 3-phosphate O-acyltransferase (n-C12:0), EC 2.3.1.51
   1-acyl-sn-glycerol 3-phosphate(2-) + Dodecanoyl-ACP (n-C12:0ACP) → acyl carrier protein + 1,2-didodecanoyl-sn-glycerol 3-phosphate  (cytosol)
   Genes: 283165.6.peg.1612

79. CDP-diacylglycerol synthetase (n-C12:0), EC 2.7.7.41
   CTP + H+ + 1,2-didodecanoyl-sn-glycerol 3-phosphate → CDP-1,2-didodecanoylglycerol + Diphosphate  (cytosol)
   Genes: 283165.6.peg.843

80. Phosphatidylglycerol synthase (n-C12:0), EC 2.7.8.5
   CDP-1,2-didodecanoylglycerol + Glycerol 3-phosphate → CMP + H+ + Phosphatidylglycerophosphate (didodecanoyl, n-C12:0)  (cytosol)
   Genes: 283165.6.peg.588

81. Phosphatidylserine syntase (n-C12:0), EC 2.7.8.8
   CDP-1,2-didodecanoylglycerol + L-serine → CMP + H+ + phosphatidylserine (didodecanoyl, n-C12:0)  (cytosol)
   Genes: 283165.6.peg.555

82. Phosphatidylserine decarboxylase (n-C12:0), EC 4.1.1.65
   H+ + phosphatidylserine (didodecanoyl, n-C12:0) → CO2 + phosphatidylethanolamine (didodecanoyl, n-C12:0)  (cytosol)
   Genes: 283165.6.peg.554

83. Lysophospholipase L1 (2-acylglycerophosphotidate, n-C12:0), EC 3.1.1.5
   1-acyl-sn-glycerol 3-phosphate(2-) + H2O → laurate + Glycerol 3-phosphate + H+  (cytosol)
   Genes: 283165.6.peg.651

84. glycerol-3-phosphate acyltransferase (C14:0), EC 2.3.1.15
   Glycerol 3-phosphate + Myristoyl-ACP (n-C14:0ACP) → 1-tetradecanoyl-sn-glycerol 3-phosphate + acyl carrier protein  (cytosol)
   Genes: 283165.6.peg.775 and 283165.6.peg.678

85. 1-tetradecanoyl-sn-glycerol 3-phosphate O-acyltransferase (n-C14:0), EC 2.3.1.51
   1-tetradecanoyl-sn-glycerol 3-phosphate + Myristoyl-ACP (n-C14:0ACP) → acyl carrier protein + 1,2-ditetradecanoyl-sn-glycerol 3-phosphate  (cytosol)
   Genes: 283165.6.peg.1612

86. Lysophospholipase L1 (2-acylglycerophosphotidate, n-C14:0), EC 3.1.1.5
   1-tetradecanoyl-sn-glycerol 3-phosphate + H2O → Glycerol 3-phosphate + H+ + tetradecanoate (n-C14:0)  (cytosol)
   Genes: 283165.6.peg.651

87. glycerol-3-phosphate acyltransferase (C14:1), EC 2.3.1.15
   Glycerol 3-phosphate + cis-tetradec-7-enoyl-[acyl-carrier protein] (n-C14:1) → 1-tetradec-7-enoyl-sn-glycerol 3-phosphate + acyl carrier protein  (cytosol)
   Genes: 283165.6.peg.775 and 283165.6.peg.678

88. 1-tetradec-7-enoyl-sn-glycerol 3-phosphate O-acyltransferase (n-C14:1), EC 2.3.1.51
   1-tetradec-7-enoyl-sn-glycerol 3-phosphate + cis-tetradec-7-enoyl-[acyl-carrier protein] (n-C14:1) → acyl carrier protein + 1,2-ditetradec-7-enoyl-sn-glycerol 3-phosphate  (cytosol)
   Genes: 283165.6.peg.1612

89. CDP-diacylglycerol synthetase (n-C14:1), EC 2.7.7.41
   CTP + H+ + 1,2-ditetradec-7-enoyl-sn-glycerol 3-phosphate → CDP-1,2-ditetradec-7-enoylglycerol + Diphosphate  (cytosol)
   Genes: 283165.6.peg.843

90. Phosphatidylglycerol synthase (n-C14:1), EC 2.7.8.5
   CDP-1,2-ditetradec-7-enoylglycerol + Glycerol 3-phosphate → CMP + H+ + Phosphatidylglycerophosphate (ditetradec-7-enoyl, n-C14:1)  (cytosol)
   Genes: 283165.6.peg.588

91. Phosphatidylserine syntase (n-C14:1), EC 2.7.8.8
   CDP-1,2-ditetradec-7-enoylglycerol + L-serine → CMP + H+ + phosphatidylserine (ditetradec-7-enoyl, n-C14:1)  (cytosol)
   Genes: 283165.6.peg.555

92. Phosphatidylserine decarboxylase (n-C14:1), EC 4.1.1.65
   H+ + phosphatidylserine (ditetradec-7-enoyl, n-C14:1) → CO2 + phosphatidylethanolamine (ditetradec-7-enoyl, n-C14:1)  (cytosol)
   Genes: 283165.6.peg.554

93. Lysophospholipase L1 (2-acylglycerophosphotidate, n-C14:1), EC 3.1.1.5
   1-tetradec-7-enoyl-sn-glycerol 3-phosphate + H2O → Glycerol 3-phosphate + H+ + tetradecenoate (n-C14:1)  (cytosol)
   Genes: 283165.6.peg.651

94. glycerol-3-phosphate acyltransferase (C16:0), EC 2.3.1.15
   Glycerol 3-phosphate + Palmitoyl-ACP (n-C16:0ACP) → 1-hexadecanoyl-sn-glycerol 3-phosphate + acyl carrier protein  (cytosol)
   Genes: 283165.6.peg.775 and 283165.6.peg.678

95. 1-hexadecanoyl-sn-glycerol 3-phosphate O-acyltransferase (n-C16:0), EC 2.3.1.51
   1-hexadecanoyl-sn-glycerol 3-phosphate + Palmitoyl-ACP (n-C16:0ACP) → acyl carrier protein + 1,2-dihexadecanoyl-sn-glycerol 3-phosphate  (cytosol)
   Genes: 283165.6.peg.1612

96. Lysophospholipase L1 (2-acylglycerophosphotidate, n-C16:0), EC 3.1.1.5
   1-hexadecanoyl-sn-glycerol 3-phosphate + H2O → Glycerol 3-phosphate + H+ + Hexadecanoate (n-C16:0)  (cytosol)
   Genes: 283165.6.peg.651

97. glycerol-3-phosphate acyltransferase (C16:1), EC 2.3.1.15
   Glycerol 3-phosphate + cis-hexadec-9-enoyl-[acyl-carrier protein] (n-C16:1) → 1-hexadec-9-enoyl-sn-glycerol 3-phosphate + acyl carrier protein  (cytosol)
   Genes: 283165.6.peg.775 and 283165.6.peg.678

98. 1-hexadec-7-enoyl-sn-glycerol 3-phosphate O-acyltransferase (n-C16:1), EC 2.3.1.51
   1-hexadec-9-enoyl-sn-glycerol 3-phosphate + cis-hexadec-9-enoyl-[acyl-carrier protein] (n-C16:1) → acyl carrier protein + 1,2-dihexadec-9-enoyl-sn-glycerol 3-phosphate  (cytosol)
   Genes: 283165.6.peg.1612

99. CDP-diacylglycerol synthetase (n-C16:1), EC 2.7.7.41
   CTP + H+ + 1,2-dihexadec-9-enoyl-sn-glycerol 3-phosphate → CDP-1,2-dihexadec-9-enoylglycerol + Diphosphate  (cytosol)
   Genes: 283165.6.peg.843

100. Phosphatidylglycerol synthase (n-C16:1), EC 2.7.8.5
   CDP-1,2-dihexadec-9-enoylglycerol + Glycerol 3-phosphate → CMP + H+ + Phosphatidylglycerophosphate (dihexadec-9-enoyl, n-C16:1)  (cytosol)
   Genes: 283165.6.peg.588

101. Phosphatidylserine syntase (n-C16:1), EC 2.7.8.8
   CDP-1,2-dihexadec-9-enoylglycerol + L-serine → CMP + H+ + phosphatidylserine (dihexadec-9-enoyl, n-C16:1)  (cytosol)
   Genes: 283165.6.peg.555

102. Phosphatidylserine decarboxylase (n-C16:1), EC 4.1.1.65
   H+ + phosphatidylserine (dihexadec-9-enoyl, n-C16:1) → CO2 + phosphatidylethanolamine (dihexadec-9enoyl, n-C16:1)  (cytosol)
   Genes: 283165.6.peg.554

103. Lysophospholipase L1 (2-acylglycerophosphotidate, n-C16:1), EC 3.1.1.5
   1-hexadec-9-enoyl-sn-glycerol 3-phosphate + H2O → Glycerol 3-phosphate + H+ + Hexadecenoate (n-C16:1)  (cytosol)
   Genes: 283165.6.peg.651

104. glycerol-3-phosphate acyltransferase (C18:0), EC 2.3.1.15
   Glycerol 3-phosphate + Octadecanoyl-ACP (n-C18:0ACP) → 1-octadecanoyl-sn-glycerol 3-phosphate + acyl carrier protein  (cytosol)
   Genes: 283165.6.peg.775 and 283165.6.peg.678

105. 1-octadecanoyl-sn-glycerol 3-phosphate O-acyltransferase (n-C18:0), EC 2.3.1.51
   1-octadecanoyl-sn-glycerol 3-phosphate + Octadecanoyl-ACP (n-C18:0ACP) → acyl carrier protein + 1,2-dioctadecanoyl-sn-glycerol 3-phosphate  (cytosol)
   Genes: 283165.6.peg.1612

106. Lysophospholipase L1 (2-acylglycerophosphotidate, n-C18:0), EC 3.1.1.5
   1-octadecanoyl-sn-glycerol 3-phosphate + H2O → Glycerol 3-phosphate + H+ + octadecanoate (n-C18:0)  (cytosol)
   Genes: 283165.6.peg.651

107. glycerol-3-phosphate acyltransferase (C18:1), EC 2.3.1.15
   Glycerol 3-phosphate + cis-octadec-11-enoyl-[acyl-carrier protein] (n-C18:1) → 1-octadec-11-enoyl-sn-glycerol 3-phosphate + acyl carrier protein  (cytosol)
   Genes: 283165.6.peg.775 and 283165.6.peg.678

108. 1-octadec-7-enoyl-sn-glycerol 3-phosphate O-acyltransferase (n-C18:1), EC 2.3.1.51
   1-octadec-11-enoyl-sn-glycerol 3-phosphate + cis-octadec-11-enoyl-[acyl-carrier protein] (n-C18:1) → acyl carrier protein + 1,2-dioctadec-11-enoyl-sn-glycerol 3-phosphate  (cytosol)
   Genes: 283165.6.peg.1612

109. CDP-diacylglycerol synthetase (n-C18:1), EC 2.7.7.41
   CTP + H+ + 1,2-dioctadec-11-enoyl-sn-glycerol 3-phosphate → CDP-1,2-dioctadec-11-enoylglycerol + Diphosphate  (cytosol)
   Genes: 283165.6.peg.843

110. Phosphatidylglycerol synthase (n-C18:1), EC 2.7.8.5
   CDP-1,2-dioctadec-11-enoylglycerol + Glycerol 3-phosphate → CMP + H+ + Phosphatidylglycerophosphate (dioctadec-11-enoyl, n-C18:1)  (cytosol)
   Genes: 283165.6.peg.588

111. Phosphatidylserine syntase (n-C18:1), EC 2.7.8.8
   CDP-1,2-dioctadec-11-enoylglycerol + L-serine → CMP + H+ + phosphatidylserine (dioctadec-11-enoyl, n-C18:1)  (cytosol)
   Genes: 283165.6.peg.555

112. Phosphatidylserine decarboxylase (n-C18:1), EC 4.1.1.65
   H+ + phosphatidylserine (dioctadec-11-enoyl, n-C18:1) → CO2 + phosphatidylethanolamine (dioctadec-11-enoyl, n-C18:1)  (cytosol)
   Genes: 283165.6.peg.554

113. Lysophospholipase L1 (2-acylglycerophosphotidate, n-C18:1), EC 3.1.1.5
   1-octadec-11-enoyl-sn-glycerol 3-phosphate + H2O → Glycerol 3-phosphate + H+ + octadecenoate (n-C18:1)  (cytosol)
   Genes: 283165.6.peg.651

114. Glycerol-3-Phosphate Dehydrogenase (NAD), EC 1.1.1.94
   Glycerol 3-phosphate + NAD+ ⇌ Dihydroxyacetone phosphate + H+ + NADH  (cytosol)
   Genes: 283165.6.peg.146

115. glycerol-3-phosphate dehydrogenase (NADP), EC 1.1.1.94
   Glycerol 3-phosphate + NADP+ → Dihydroxyacetone phosphate + H+ + NADPH  (cytosol)
   Genes: 283165.6.peg.146

116. Lysophospholipase L1 (2-acylglycerophosphoethanolamine, n-C12:0), EC 3.1.1.5
   1-Acyl-sn-glycero-3-phosphoethanolamine (n-C12:0) + H2O → laurate + sn-Glycero-3-phosphoethanolamine + H+  (cytosol)
   Genes: 283165.6.peg.651

117. Glycerophosphodiester phosphodiesterase (Glycerophosphoethanolamine), EC 3.1.4.46
   sn-Glycero-3-phosphoethanolamine + H2O → Ethanolamine + Glycerol 3-phosphate + H+  (cytosol)
   Genes: 283165.6.peg.223

118. Lysophospholipase L1 (2-acylglycerophosphoethanolamine, n-C14:0), EC 3.1.1.5
   1-Acyl-sn-glycero-3-phosphoethanolamine (n-C14:0) + H2O → sn-Glycero-3-phosphoethanolamine + H+ + tetradecanoate (n-C14:0)  (cytosol)
   Genes: 283165.6.peg.651

119. Lysophospholipase L1 (2-acylglycerophosphoethanolamine, n-C14:1), EC 3.1.1.5
   1-Acyl-sn-glycero-3-phosphoethanolamine (n-C14:1) + H2O → sn-Glycero-3-phosphoethanolamine + H+ + tetradecenoate (n-C14:1)  (cytosol)
   Genes: 283165.6.peg.651

120. Lysophospholipase L1 (2-acylglycerophosphoethanolamine, n-C16:0), EC 3.1.1.5
   1-Acyl-sn-glycero-3-phosphoethanolamine (n-C16:0) + H2O → sn-Glycero-3-phosphoethanolamine + H+ + Hexadecanoate (n-C16:0)  (cytosol)
   Genes: 283165.6.peg.651

121. Lysophospholipase L1 (2-acylglycerophosphoethanolamine, n-C16:1), EC 3.1.1.5
   1-Acyl-sn-glycero-3-phosphoethanolamine (n-C16:1) + H2O → sn-Glycero-3-phosphoethanolamine + H+ + Hexadecenoate (n-C16:1)  (cytosol)
   Genes: 283165.6.peg.651

122. Lysophospholipase L1 (2-acylglycerophosphoethanolamine, n-C18:0), EC 3.1.1.5
   1-Acyl-sn-glycero-3-phosphoethanolamine (n-C18:0) + H2O → sn-Glycero-3-phosphoethanolamine + H+ + octadecanoate (n-C18:0)  (cytosol)
   Genes: 283165.6.peg.651

123. Lysophospholipase L1 (2-acylglycerophosphoethanolamine, n-C18:1), EC 3.1.1.5
   1-Acyl-sn-glycero-3-phosphoethanolamine (n-C18:1) + H2O → sn-Glycero-3-phosphoethanolamine + H+ + octadecenoate (n-C18:1)  (cytosol)
   Genes: 283165.6.peg.651

124. Lysophospholipase L1 (2-acylglycerophosphoglycerol, n-C12:0), EC 3.1.1.5
   1-Acyl-sn-glycero-3-phosphoglycerol (n-C12:0) + H2O → laurate + Glycerophosphoglycerol + H+  (cytosol)
   Genes: 283165.6.peg.651

125. Glycerophosphodiester phosphodiesterase (Glycerophosphoglycerol), EC 3.1.4.46
   Glycerophosphoglycerol + H2O → Glycerol 3-phosphate + Glycerol + H+  (cytosol)
   Genes: 283165.6.peg.223

126. Lysophospholipase L1 (2-acylglycerophosphoglycerol, n-C14:0), EC 3.1.1.5
   1-Acyl-sn-glycero-3-phosphoglycerol (n-C14:0) + H2O → Glycerophosphoglycerol + H+ + tetradecanoate (n-C14:0)  (cytosol)
   Genes: 283165.6.peg.651

127. Lysophospholipase L1 (2-acylglycerophosphoglycerol, n-C14:1), EC 3.1.1.5
   1-Acyl-sn-glycero-3-phosphoglycerol (n-C14:1) + H2O → Glycerophosphoglycerol + H+ + tetradecenoate (n-C14:1)  (cytosol)
   Genes: 283165.6.peg.651

128. Lysophospholipase L1 (2-acylglycerophosphoglycerol, n-C16:0), EC 3.1.1.5
   1-Acyl-sn-glycero-3-phosphoglycerol (n-C16:0) + H2O → Glycerophosphoglycerol + H+ + Hexadecanoate (n-C16:0)  (cytosol)
   Genes: 283165.6.peg.651

129. Lysophospholipase L1 (2-acylglycerophosphoglycerol, n-C16:1), EC 3.1.1.5
   1-Acyl-sn-glycero-3-phosphoglycerol (n-C16:1) + H2O → Glycerophosphoglycerol + H+ + Hexadecenoate (n-C16:1)  (cytosol)
   Genes: 283165.6.peg.651

130. Lysophospholipase L1 (2-acylglycerophosphoglycerol, n-C18:0), EC 3.1.1.5
   1-Acyl-sn-glycero-3-phosphoglycerol (n-C18:0) + H2O → Glycerophosphoglycerol + H+ + octadecanoate (n-C18:0)  (cytosol)
   Genes: 283165.6.peg.651

131. Lysophospholipase L1 (2-acylglycerophosphoglycerol, n-C18:1), EC 3.1.1.5
   1-Acyl-sn-glycero-3-phosphoglycerol (n-C18:1) + H2O → Glycerophosphoglycerol + H+ + octadecenoate (n-C18:1)  (cytosol)
   Genes: 283165.6.peg.651

132. Lysophospholipase L2 (2-acylglycerophosphotidate, n-C12:0), EC 3.1.1.5
   2-dodecanoyl-sn-glycerol 3-phosphate + H2O → laurate + Glycerol 3-phosphate + 2 H+  (cytosol)
   Genes: 283165.6.peg.651

133. Lysophospholipase L2 (2-acylglycerophosphotidate, n-C14:0), EC 3.1.1.5
   2-tetradecanoyl-sn-glycerol 3-phosphate + H2O → Glycerol 3-phosphate + 2 H+ + tetradecanoate (n-C14:0)  (cytosol)
   Genes: 283165.6.peg.651

134. Lysophospholipase L2 (2-acylglycerophosphotidate, n-C14:1), EC 3.1.1.5
   2-tetradec-7-enoyl-sn-glycerol 3-phosphate + H2O → Glycerol 3-phosphate + 2 H+ + tetradecenoate (n-C14:1)  (cytosol)
   Genes: 283165.6.peg.651

135. Lysophospholipase L2 (2-acylglycerophosphotidate, n-C16:0), EC 3.1.1.5
   2-hexadecanoyl-sn-glycerol 3-phosphate + H2O → Glycerol 3-phosphate + 2 H+ + Hexadecanoate (n-C16:0)  (cytosol)
   Genes: 283165.6.peg.651

136. Lysophospholipase L2 (2-acylglycerophosphotidate, n-C16:1), EC 3.1.1.5
   2-hexadec-9-enoyl-sn-glycerol 3-phosphate + H2O → Glycerol 3-phosphate + 2 H+ + Hexadecenoate (n-C16:1)  (cytosol)
   Genes: 283165.6.peg.651

137. Lysophospholipase L2 (2-acylglycerophosphotidate, n-C18:0), EC 3.1.1.5
   2-octadecanoyl-sn-glycerol 3-phosphate + H2O → Glycerol 3-phosphate + 2 H+ + octadecanoate (n-C18:0)  (cytosol)
   Genes: 283165.6.peg.651

138. Lysophospholipase L2 (2-acylglycerophosphotidate, n-C18:1), EC 3.1.1.5
   2-octadec-11-enoyl-sn-glycerol 3-phosphate + H2O → Glycerol 3-phosphate + 2 H+ + octadecenoate (n-C18:1)  (cytosol)
   Genes: 283165.6.peg.651

139. Lysophospholipase L2 (2-acylglycerophosphoethanolamine, n-C12:0), EC 3.1.1.5
   2-Acyl-sn-glycero-3-phosphoethanolamine (n-C12:0) + H2O → laurate + sn-Glycero-3-phosphoethanolamine + H+  (cytosol)
   Genes: 283165.6.peg.651

140. Lysophospholipase L2 (2-acylglycerophosphoethanolamine, n-C14:0), EC 3.1.1.5
   2-Acyl-sn-glycero-3-phosphoethanolamine (n-C14:0) + H2O → sn-Glycero-3-phosphoethanolamine + H+ + tetradecanoate (n-C14:0)  (cytosol)
   Genes: 283165.6.peg.651

141. Lysophospholipase L2 (2-acylglycerophosphoethanolamine, n-C14:1), EC 3.1.1.5
   2-Acyl-sn-glycero-3-phosphoethanolamine (n-C14:1) + H2O → sn-Glycero-3-phosphoethanolamine + H+ + tetradecenoate (n-C14:1)  (cytosol)
   Genes: 283165.6.peg.651

142. Lysophospholipase L2 (2-acylglycerophosphoethanolamine, n-C16:0), EC 3.1.1.5
   2-Acyl-sn-glycero-3-phosphoethanolamine (n-C16:0) + H2O → sn-Glycero-3-phosphoethanolamine + H+ + Hexadecanoate (n-C16:0)  (cytosol)
   Genes: 283165.6.peg.651

143. Lysophospholipase L2 (2-acylglycerophosphoethanolamine, n-C16:1), EC 3.1.1.5
   2-Acyl-sn-glycero-3-phosphoethanolamine (n-C16:1) + H2O → sn-Glycero-3-phosphoethanolamine + H+ + Hexadecenoate (n-C16:1)  (cytosol)
   Genes: 283165.6.peg.651

144. Lysophospholipase L2 (2-acylglycerophosphoethanolamine, n-C18:0), EC 3.1.1.5
   2-Acyl-sn-glycero-3-phosphoethanolamine (n-C18:0) + H2O → sn-Glycero-3-phosphoethanolamine + H+ + octadecanoate (n-C18:0)  (cytosol)
   Genes: 283165.6.peg.651

145. Lysophospholipase L2 (2-acylglycerophosphoethanolamine, n-C18:1), EC 3.1.1.5
   2-Acyl-sn-glycero-3-phosphoethanolamine (n-C18:1) + H2O → sn-Glycero-3-phosphoethanolamine + H+ + octadecenoate (n-C18:1)  (cytosol)
   Genes: 283165.6.peg.651

146. Lysophospholipase L2 (2-acylglycerophosphoglycerol, n-C12:0), EC 3.1.1.5
   2-Acyl-sn-glycero-3-phosphoglycerol (n-C12:0) + H2O → laurate + Glycerophosphoglycerol + H+  (cytosol)
   Genes: 283165.6.peg.651

147. Lysophospholipase L2 (2-acylglycerophosphoglycerol, n-C14:0), EC 3.1.1.5
   2-Acyl-sn-glycero-3-phosphoglycerol (n-C14:0) + H2O → Glycerophosphoglycerol + H+ + tetradecanoate (n-C14:0)  (cytosol)
   Genes: 283165.6.peg.651

148. Lysophospholipase L2 (2-acylglycerophosphoglycerol, n-C14:1), EC 3.1.1.5
   2-Acyl-sn-glycero-3-phosphoglycerol (n-C14:1) + H2O → Glycerophosphoglycerol + H+ + tetradecenoate (n-C14:1)  (cytosol)
   Genes: 283165.6.peg.651

149. Lysophospholipase L2 (2-acylglycerophosphoglycerol, n-C16:0), EC 3.1.1.5
   2-Acyl-sn-glycero-3-phosphoglycerol (n-C16:0) + H2O → Glycerophosphoglycerol + H+ + Hexadecanoate (n-C16:0)  (cytosol)
   Genes: 283165.6.peg.651

150. Lysophospholipase L2 (2-acylglycerophosphoglycerol, n-C16:1), EC 3.1.1.5
   2-Acyl-sn-glycero-3-phosphoglycerol (n-C16:1) + H2O → Glycerophosphoglycerol + H+ + Hexadecenoate (n-C16:1)  (cytosol)
   Genes: 283165.6.peg.651

151. Lysophospholipase L2 (2-acylglycerophosphoglycerol, n-C18:0), EC 3.1.1.5
   2-Acyl-sn-glycero-3-phosphoglycerol (n-C18:0) + H2O → Glycerophosphoglycerol + H+ + octadecanoate (n-C18:0)  (cytosol)
   Genes: 283165.6.peg.651

152. Lysophospholipase L2 (2-acylglycerophosphoglycerol, n-C18:1), EC 3.1.1.5
   2-Acyl-sn-glycero-3-phosphoglycerol (n-C18:1) + H2O → Glycerophosphoglycerol + H+ + octadecenoate (n-C18:1)  (cytosol)
   Genes: 283165.6.peg.651

Genes: 283165.6.peg.569, 283165.6.peg.1612, 283165.6.peg.218, 283165.6.peg.843, 283165.6.peg.775, 283165.6.peg.678, 283165.6.peg.146, 283165.6.peg.223, 283165.6.peg.651, 283165.6.peg.588, 283165.6.peg.554, 283165.6.peg.555

Subsystem: Glycerophospholipid metabolism